Nitrogen metabolism in Enterobacter cloacae subsp cloacae ATCC 13047
Subsystem of AGORA2 Enterobacter cloacae subsp cloacae ATCC 13047, a genome-scale metabolic model of Enterobacter cloacae subsp cloacae ATCC 13047, version 2.01. It holds 5 reactions and 4 genes.

- H2O + NAD+ + Ammonium ⇌ 2 H+ + Hydroxylamine + NADH in the cytosol. NADH:hydroxylamine oxidoreductase, encoded by ECL_02778 or YP_003613268.1.
- NADH + 2 Nitric oxide + 2 O2 → H+ + NAD+ + 2 Nitrate in the cytosol. nitric oxide dioxygenase (EC 1.14.12.17), encoded by 716541.4.4046_88.peg.
- H+ + NADH + Nitrate → H2O + NAD+ + Nitrite in the cytosol. nitrate reductase NADH (EC 1.7.1.1), encoded by 716541.4.1833_34.peg.
- H+ + NADPH + Nitrate → H2O + NADP+ + Nitrite in the cytosol. nitrate reductase NADPH (EC 1.7.1.3), encoded by 716541.4.1833_34.peg.
- NADPH + 2 Nitric oxide + 2 O2 → H+ + NADP+ + 2 Nitrate in the cytosol. nitric oxide dioxygenase (EC 1.14.12.17), encoded by 716541.4.4046_88.peg.

Genes: ECL_02778, YP_003613268.1, 716541.4.4046_88.peg, 716541.4.1833_34.peg